One subsystem of HS (PaulineGHG/aucomana), a genome-scale metabolic model of an organism or community that the file does not name: 3 reactions and 4 genes.

reaction | equation | compartment | EC | gene rule | PMID
dihydrofolate reductase | a 7,8-dihydrofolate + NADPH + H+ => a tetrahydrofolate + NADP+ | cytosol | - | (CP000802_1_1673) or (CP000802_1_0054) | -
dihydropteroate synthase | (7,8-dihydropterin-6-yl)methyl diphosphate + 4-aminobenzoate => 7,8-dihydropteroate + diphosphate | cytosol | - | CP000802_1_3371 | -
tetrahydrofolate synthase/dihydrofolate synthase | L-glutamate + ATP + 7,8-dihydropteroate => H+ + 7,8-dihydrofolate monoglutamate + phosphate + ADP | cytosol | - | CP000802_1_2455 | -

Subsystem: tetrahydrofolate biosynthesis